# Cardiolipin Biosynthesis CL(14:0/20:5(5Z,8Z,11Z,14Z,17Z)/14:0/14:0) (SMP0202244)

Organism: Homo sapiens
Category: Metabolite Pathway / Metabolic

## Reactions among these elements
1. Dihydroxyacetone phosphate + NADH => Glycerol 3-phosphate + NAD; catalysed by Glycerol-3-phosphate dehydrogenase [NAD(+)], cytoplasmic (GPD1)
2. CDP-DG(14:0/20:5(5Z,8Z,11Z,14Z,17Z)) + Glycerol 3-phosphate => PGP(14:0/20:5(5Z,8Z,11Z,14Z,17Z)) + Cytidine monophosphate; catalysed by CDP-diacylglycerol--glycerol-3-phosphate 3-phosphatidyltransferase, mitochondrial
3. Tetradecanoyl-CoA  + Glycerol 3-phosphate => Coenzyme A + LysoPA(14:0/0:0); catalysed by Glycerol-3-phosphate acyltransferase (GPAM), glycerol-3-phosphate acyltransferase
4. LysoPA(14:0/0:0) + Eicosapentaenoyl-CoA => Coenzyme A + PA(14:0/20:5(5Z,8Z,11Z,14Z,17Z)); catalysed by 1-Acyl-sn-glycerol-3-phosphate acyltransferase epsilon

## Proteins
Glycerol-3-phosphate dehydrogenase [NAD(+)], cytoplasmic (GPD1, P21695); 1-Acyl-sn-glycerol-3-phosphate acyltransferase epsilon (AGPAT5, Q9NUQ2); Phosphatidate cytidylyltransferase 2 (CDS2, O95674); CDP-diacylglycerol--glycerol-3-phosphate 3-phosphatidyltransferase, mitochondrial (PGS1, Q32NB8); Phosphatidylglycerophosphatase and protein-tyrosine phosphatase 1 (PTPMT1, Q8WUK0); Cardiolipin synthase (CRLS1, Q9UJA2); Glycerol-3-phosphate acyltransferase

## Genes in the diagram
GPAM

## Metabolites
CDP-DG(14:0/14:0); CDP-DG(14:0/20:5(5Z,8Z,11Z,14Z,17Z)); Coenzyme A; Cytidine monophosphate; Cytidine triphosphate; Dihydroxyacetone phosphate; Eicosapentaenoyl-CoA; Glycerol 3-phosphate; Hydrogen Ion; LysoPA(14:0/0:0); NAD; NADH; PA(14:0/20:5(5Z,8Z,11Z,14Z,17Z)); PG(16:0/16:0); PGP(14:0/20:5(5Z,8Z,11Z,14Z,17Z)); Phosphate; Pyrophosphate; Tetradecanoyl-CoA ; Water

## Summary
Cardiolipin (CL) is an important component of the inner mitochondrial membrane where it constitutes about 20% of the total lipid composition. It is essential for the optimal function of numerous enzymes that are involved in mitochondrial energy metabolism (Wikipedia). Cardiolipin biosynthesis occurs mainly in the mitochondria, but there also exists an alternative synthesis route for CDP-diacylglycerol that takes place in the endoplasmic reticulum. This second route may supplement this pathway. All membrane-localized enzymes are coloured dark green in the image. First, dihydroxyacetone phosphate (or glycerone phosphate) from glycolysis is used by the cytosolic enzyme glycerol-3-phosphate dehydrogenase [NAD(+)] to synthesize sn-glycerol 3-phosphate. Second, the mitochondrial outer membrane enzyme glycerol-3-phosphate acyltransferase esterifies an acyl-group to the sn-1 position of sn-glycerol 3-phosphate to form 1-acyl-sn-glycerol 3-phosphate (lysophosphatidic acid or LPA). Third, the enzyme 1-acyl-sn-glycerol-3-phosphate acyltransferase converts LPA into phosphatidic acid (PA or 1,2-diacyl-sn-glycerol 3-phosphate) by esterifying an acyl-group to the sn-2 position of the glycerol backbone. PA is then transferred to the inner mitochondrial membrane to continue cardiolipin synthesis. Fourth, magnesium-dependent phosphatidate cytidylyltransferase catalyzes the conversion of PA into CDP-diacylglycerol. Fifth, CDP-diacylglycerol--glycerol-3-phosphate 3-phosphatidyltransferase synthesizes phosphatidylglycerophosphate (PGP). Sixth, phosphatidylglycerophosphatase and protein-tyrosine phosphatase dephosphorylates PGP to form phosphatidylglycerol (PG). Last, cardiolipin synthase catalyzes the synthesis of cardiolipin by transferring a phosphatidyl group from a second CDP-diacylglycerol to PG. It requires a divalent metal cation cofactor.

## References
PMID 16678169, PMID 21173190, PMID 22409430, PMID 18238778, PMID 24549054, PMID 7772607, PMID 14702039, PMID 17974005